Citrate cycle (TCA cycle) in Deinococcus radiodurans (strain ATCC 13939 / DSM 20539 / JCM 16871 / LMG 4051 / NBRC 15346 / NCIMB 9279 / R1 / VKM B-1422)
Subsystem of Path2Models BMID000000141241, a genome-scale metabolic model of Deinococcus radiodurans (strain ATCC 13939 / DSM 20539 / JCM 16871 / LMG 4051 / NBRC 15346 / NCIMB 9279 / R1 / VKM B-1422). It holds 25 reactions and 35 genes.
The model assigns no subsystems; reactions are grouped by the KEGG pathway of their KEGG reaction, so a group may be only a fragment of its pathway. Arrows are two-way because the pipeline did not curate directions.

reaction | equation | compartment | EC | gene rule | PMID
oxalosuccinate carboxy-lyase (2-oxoglutarate-forming) | H(+) + oxalatosuccinate(3-) <-> CO(2) + 2-oxoglutarate | intracellular | 1.1.1.41, 1.1.1.42, 4.1.1.- | DR_1540 or MetaCyc_GH46_1570_MONOMER or MetaCyc_GH46_1705_MONOMER | -
R00621 | 2 H(+) + 2-oxoglutarate + Thiamine diphosphate <-> CO(2) + 3-Carboxy-1-hydroxypropyl-ThPP | intracellular | 1.2.4.2 | DR_0287 or DR_0083 or DR_2370 or DR_2526 | -
R03316 | [Dihydrolipoyllysine-residue succinyltransferase] S-succinyldihydrolipoyllysine + Thiamine diphosphate <-> 3-Carboxy-1-hydroxypropyl-ThPP + Enzyme N6-(lipoyl)lysine | intracellular | 1.2.4.2 | DR_0287 or DR_0083 or DR_2370 or DR_2526 | -
R03270 | H(+) + [Dihydrolipoyllysine-residue acetyltransferase] S-acetyldihydrolipoyllysine + Thiamine diphosphate <-> 2-Hydroxyethyl-ThPP + Enzyme N6-(lipoyl)lysine | intracellular | 1.2.4.1 | DR_0257 or DR_0032 or DR_0256 or DR_2370 or DR_2526 | -
pyruvate:thiamin diphosphate acetaldehydetransferase (decarboxylating) | H(+) + H(+) + pyruvate + Thiamine diphosphate <-> CO(2) + 2-Hydroxyethyl-ThPP | intracellular | 1.2.4.1, 2.2.1.6, 4.1.1.1 | DR_0257 or DR_1516 or DR_1517 or DR_0032 or DR_0256 or DR_2370 or DR_2526 or MetaCyc_GH46_266_MONOMER | -
ATP:oxaloacetate carboxy-lyase (transphosphorylating;phosphoenolpyruvate-forming) | CO(2) + ADP + phosphoenolpyruvate <-> ATP + oxaloacetate | intracellular | 4.1.1.49 | DR_0977 or DR_1283 or MetaCyc_GH46_1312_MONOMER or MetaCyc_GH46_1003_MONOMER | -
acetyl-CoA:oxaloacetate C-acetyltransferase (thioester-hydrolysing) | H2O + acetyl-CoA(4-) + oxaloacetate <-> H(+) + CoA + citrate | intracellular | 2.3.3.1, 2.3.3.3, 4.1.3.7 | DR_0757 or DR_1240 or DR_2206 or MetaCyc_GH46_779_MONOMER | -
citrate hydro-lyase (cis-aconitate-forming) | H2O + cis-aconitate(3-) <-> citrate | intracellular | 4.2.1.3, 4.2.1.4 | DR_1720 or MetaCyc_GH46_1751_MONOMER | -
acetyl-CoA:oxaloacetate C-acetyltransferase [(pro-S)-carboxymethyl-forming, ADP-phosphorylating] | CoA + citrate + ATP <-> acetyl-CoA(4-) + oxaloacetate + ADP + phosphate | intracellular | 2.3.3.8, 4.1.3.6 | DR_0757 or DR_1240 or DR_2206 | -
acetyl-CoA:enzyme N6-(dihydrolipoyl)lysine S-acetyltransferase | dihydrolipoylprotein + acetyl-CoA(4-) <-> CoA + [Dihydrolipoyllysine-residue acetyltransferase] S-acetyldihydrolipoyllysine | intracellular | 2.3.1.12 | DR_0032 or DR_0256 or DR_0257 or DR_2370 or DR_2526 | -
pyruvate:ferredoxin 2-oxidoreductase (CoA-acetylating) | H(+) + CO(2) + reduced ferredoxin + acetyl-CoA(4-) <-> CoA + oxidized ferredoxin + pyruvate | intracellular | 1.2.7.-, 1.2.7.1 | DR_0032 or DR_0256 or DR_0257 or DR_2370 or DR_2526 | -
2-oxoglutarate:ferredoxin oxidoreductase (decarboxylating) | 2 H(+) + CO(2) + 2 reduced ferredoxin + succinyl-CoA(5-) <-> CoA + 2 oxidized ferredoxin + 2-oxoglutarate | intracellular | 1.2.7.3 | DR_0083 or DR_0287 or DR_2370 or DR_2526 | -
Isocitrate:NAD+ oxidoreductase (decarboxylating) | NAD(+) + isocitrate(3-) <-> NADH(2-) + CO(2) + 2-oxoglutarate | intracellular | 1.1.1.286, 1.1.1.41 | DR_1540 | -
GTP:oxaloacetate carboxy-lyase (adding GTP;phosphoenolpyruvate-forming) | H(+) + oxaloacetate + GTP <-> CO(2) + GDP(2-) + phosphoenolpyruvate | intracellular | 4.1.1.32 | DR_0977 or DR_1283 or MetaCyc_GH46_1312_MONOMER | -
ITP:oxaloacetate carboxy-lyase (adding ITP; phosphoenolpyruvate-forming) | H(+) + CO(2) + phosphoenolpyruvate + IDP <-> ITP(3-) + oxaloacetate | intracellular | 4.1.1.32, 4.1.1.49 | DR_0977 or DR_1283 | -
Succinate:CoA ligase (IDP-forming) | H(+) + phosphate + IDP + succinyl-CoA(5-) <-> CoA + succinate(2-) + ITP(3-) | intracellular | 6.2.1.4 | DR_1247 or DR_1248 | -
Succinate:CoA ligase (ADP-forming) | ADP + phosphate + succinyl-CoA(5-) <-> CoA + succinate(2-) + ATP | intracellular | 6.2.1.4, 6.2.1.5 | DR_1247 or DR_1248 | -
Succinate:CoA ligase (GDP-forming) | H(+) + CoA + succinate(2-) + GTP <-> GDP(2-) + phosphate + succinyl-CoA(5-) | intracellular | 6.2.1.4 | DR_1247 or DR_1248 | -
succinyl-CoA:enzyme N6-(dihydrolipoyl)lysine S-succinyltransferase | dihydrolipoylprotein + succinyl-CoA(5-) <-> CoA + [Dihydrolipoyllysine-residue succinyltransferase] S-succinyldihydrolipoyllysine | intracellular | 2.3.1.61 | DR_0083 or DR_0287 or DR_2370 or DR_2526 | -
Succinate:ubiquinone oxidoreductase | succinate(2-) + Ubiquinone <-> Ubiquinol + fumarate(2-) | intracellular | 1.3.5.1 | DR_0951 or DR_0952 or DR_0953 or DR_0954 | -
(S)-malate hydro-lyase (fumarate-forming) | H2O + fumarate(2-) <-> (S)-malate | intracellular | 4.2.1.2 | DR_2627 or MetaCyc_GH46_2682_MONOMER | -
(S)-malate:NAD+ oxidoreductase | H(+) + NADH(2-) + oxaloacetate <-> NAD(+) + (S)-malate | intracellular | 1.1.1.299, 1.1.1.37, 1.1.1.38 | DR_0325 or MetaCyc_GH46_335_MONOMER | -
enzyme N6-(dihydrolipoyl)lysine:NAD+ oxidoreductase | H(+) + NADH(2-) + Enzyme N6-(lipoyl)lysine <-> dihydrolipoylprotein + NAD(+) | intracellular | 1.8.1.4 | DR_2370 or DR_2526 or DR_0083 or DR_0287 or DR_0029 or DR_0030 or DR_0032 or DR_0256 or DR_0257 | -
Isocitrate:NADP+ oxidoreductase | H(+) + oxalatosuccinate(3-) + NADPH <-> NADP(+) + isocitrate(3-) | intracellular | 1.1.1.42 | DR_1540 | -
isocitrate hydro-lyase (cis-aconitate-forming) | H2O + cis-aconitate(3-) <-> isocitrate(3-) | intracellular | 4.2.1.3 | DR_1720 | -

Genes: DR_0257, DR_1516, DR_1517, DR_0032, DR_0256, DR_2370, DR_2526, MetaCyc_GH46_266_MONOMER, DR_0083, DR_0287, DR_0029, DR_0030, DR_0977, DR_1283, MetaCyc_GH46_1312_MONOMER, MetaCyc_GH46_1003_MONOMER, DR_1247, DR_1248, DR_1540, MetaCyc_GH46_1570_MONOMER, MetaCyc_GH46_1705_MONOMER, DR_2627, MetaCyc_GH46_2682_MONOMER, DR_1720, MetaCyc_GH46_1751_MONOMER, DR_0757, DR_1240, DR_2206, MetaCyc_GH46_779_MONOMER, DR_0325, MetaCyc_GH46_335_MONOMER, DR_0951, DR_0952, DR_0953, DR_0954